Inorganic Ion Transport and Metabolism in an organism or community that the file does not name
Subsystem of iMA945 (opencobra/m_model_collection), a genome-scale metabolic model of an organism or community that the file does not name. It holds 88 reactions.
The model file names no subsystems; reactions are grouped by the subsystem or pathway that their identifiers have in BiGG, VMH, KEGG or MetaCyc, so a group may be only a fragment of its pathway.

reaction | equation | compartment | EC | gene rule | PMID
aerobactin Fe-loading reaction (spontaneous) | fe3 + arbtn => arbtn-fe3 | extracellular | - | - | -
aerobactin reductase | 2 arbtn-fe3 + fadh2 => 2 arbtn + 2 fe2 + 2 h + fad | cytoplasm | - | - | -
aerobactin secretion (to periplasm) | arbtn [cytoplasm] + h [periplasm] => h [cytoplasm] + arbtn [periplasm] | several | - | - | -
iron (Fe+2) transport out via proton antiport (periplasm) | h [periplasm] + fe2 [cytoplasm] => fe2 [periplasm] + h [cytoplasm] | several | - | - | -
iron (II) transport via ABC system (periplasm) | h2o [cytoplasm] + fe2 [periplasm] + atp [cytoplasm] => pi [cytoplasm] + fe2 [cytoplasm] + h [cytoplasm] + adp [cytoplasm] | several | - | - | -
iron (II) transport in via proton symport (periplasm) | h [periplasm] + fe2 [periplasm] => fe2 [cytoplasm] + h [cytoplasm] | several | - | - | -
iron (+2) transport in via permease (no H+) | fe2 [periplasm] => fe2 [cytoplasm] | several | - | - | -
ferroxidase | o2 + 4 fe2 + 4 h => 4 fe3 + 2 h2o | periplasm | 1.16.3.1 | - | -
iron (III) transport via ABC system (periplasm to cytoplasm) | fe3 [periplasm] + h2o [cytoplasm] + atp [cytoplasm] => h [cytoplasm] + fe3 [cytoplasm] + adp [cytoplasm] + pi [cytoplasm] | several | 3.6.3.30 | - | -
aerobactin reductase | 2 arbtn-fe3 + fmnh2 => 2 arbtn + 2 fe2 + 2 h + fmn | cytoplasm | - | - | -
aerobactin reductase | 2 arbtn-fe3 + rbflvrd => 2 arbtn + 2 fe2 + 2 h + ribflv | cytoplasm | - | - | -
arsenate reductase | 2 gthrd + aso4 => h2o + gthox + aso3 | cytoplasm | 1.20.4.1 | - | -
calcium (Ca+2) transport out via proton antiport (periplasm) | h [periplasm] + ca2 [cytoplasm] => h [cytoplasm] + ca2 [periplasm] | several | - | - | -
calcium / sodium antiporter (1:1) | na1 [periplasm] + ca2 [cytoplasm] <=> na1 [cytoplasm] + ca2 [periplasm] | several | - | - | -
sodium proton antiporter (H:NA is 1.5) (periplasm) | 3 h [periplasm] + 2 na1 [cytoplasm] => 2 na1 [periplasm] + 3 h [cytoplasm] | several | - | - | -
sodium proton antiporter (H:NA is 2) (periplasm) | 2 h [periplasm] + na1 [cytoplasm] => na1 [periplasm] + 2 h [cytoplasm] | several | - | - | -
sodium transport out via proton antiport (cytoplasm to periplasm) | h [periplasm] + na1 [cytoplasm] => na1 [periplasm] + h [cytoplasm] | several | - | - | -
chloride transport out via proton antiport (2:1) (periplasm) | h [cytoplasm] + 2 cl [periplasm] => h [periplasm] + 2 cl [cytoplasm] | several | - | - | -
coprogen(Fe(III)) reductase | 2 cpgn + fadh2 => 2 fe2 + 2 h + fad + 2 cpgn-un | cytoplasm | - | - | -
coprogen unloaded secretion | h [periplasm] + cpgn-un [cytoplasm] => h [cytoplasm] + cpgn-un [periplasm] | several | - | - | -
coprogen unloaded secretion (extracellular) | h [periplasm] + cpgn-un [periplasm] => cpgn-un [extracellular] + h [cytoplasm] | several | - | - | -
coprogen Fe-loading reaction (spontaneaous) | cpgn-un + fe3 => cpgn | extracellular | - | - | -
coprogen(Fe(III)) reductase | 2 cpgn + fmnh2 => 2 fe2 + 2 h + fmn + 2 cpgn-un | cytoplasm | - | - | -
coprogen(Fe(III)) reductase | 2 cpgn + rbflvrd => 2 fe2 + 2 h + ribflv + 2 cpgn-un | cytoplasm | - | - | -
Cuprous Oxidase (Cu+1) | 4 h + o2 + 4 cu => 4 cu2 + 2 h2o | periplasm | 1.16.3 | - | -
copper transport in via permease (no H+) | cu2 [periplasm] => cu2 [cytoplasm] | several | - | - | -
ferric 2,3-dihydroxybenzoylserine transport via ABC system (periplasmInorganic Ion Transport and Metabolism | fe3dhbzs [periplasm] + h2o [cytoplasm] + atp [cytoplasm] => fe3dhbzs [cytoplasm] + pi [cytoplasm] + h [cytoplasm] + adp [cytoplasm] | several | - | - | -
release of Fe(III) from ferric 2,3-dihydroxybenzoylserine | fe3dhbzs => fe3 + 23dhbzs | cytoplasm | - | - | -
ferric-dicitrate transport via ABC system (periplasm) | h2o [cytoplasm] + fe3hox [periplasm] + atp [cytoplasm] => h [cytoplasm] + fe3hox [cytoplasm] + adp [cytoplasm] + pi [cytoplasm] | several | - | - | -
Fe(III)hydroxamate reductase | 2 fe3hox + fadh2 => 2 fe3hox-un + 2 fe2 + 2 h + fad | cytoplasm | - | - | -
Fe(III)hydroxamate unloaded secretion | h [periplasm] + fe3hox-un [cytoplasm] => fe3hox-un [periplasm] + h [cytoplasm] | several | - | - | -
Fe(III)hydroxamate unloaded secretion (extracellular) | h [periplasm] + fe3hox-un [periplasm] => h [cytoplasm] + fe3hox-un [extracellular] | several | - | - | -
Fe(III) hydroxamate Fe-loading reaction (spontaneaous) | fe3 + fe3hox-un => fe3hox | extracellular | - | - | -
Fe(III)hydroxamate reductase | 2 fe3hox + fmnh2 => 2 fe3hox-un + 2 fe2 + 2 h + fmn | cytoplasm | - | - | -
Fe(III)hydroxamate reductase | rbflvrd + 2 fe3hox => 2 fe3hox-un + 2 fe2 + 2 h + ribflv | cytoplasm | - | - | -
ferrichrome transport via ABC system (periplasm) | h2o [cytoplasm] + fecrm [periplasm] + atp [cytoplasm] => pi [cytoplasm] + fecrm [cytoplasm] + h [cytoplasm] + adp [cytoplasm] | several | 3.6.3.34 | - | -
Ferrichrome reductase | 2 fecrm + fadh2 => 2 fecrm-un + 2 fe2 + 2 h + fad | cytoplasm | - | - | -
ferrichrome (minus Fe) secretion (to periplasm) | h [periplasm] + fecrm-un [cytoplasm] => fecrm-un [periplasm] + h [cytoplasm] | several | - | - | -
ferrichrome (minus Fe) secretion (to extracellular) | h [periplasm] + fecrm-un [periplasm] => h [cytoplasm] + fecrm-un [extracellular] | several | - | - | -
ferrichrome Fe(III)-loading reaction (spontaneous) | fe3 + fecrm-un => fecrm | extracellular | - | - | -
Ferrichrome reductase | 2 fecrm + fmnh2 => 2 fecrm-un + 2 fe2 + 2 h + fmn | cytoplasm | - | - | -
Ferrichrome reductase | 2 fecrm + rbflvrd => 2 fecrm-un + 2 fe2 + 2 h + ribflv | cytoplasm | - | - | -
Fe-enterobactin transport via ABC system (periplasm) | h2o [cytoplasm] + atp [cytoplasm] + feenter [periplasm] => pi [cytoplasm] + h [cytoplasm] + adp [cytoplasm] + feenter [cytoplasm] | several | 3.6.3.34 | - | -
Enterochelin Esterase (Fe containing) | 3 h2o + feenter => 3 h + fe3 + 3 23dhbzs | cytoplasm | - | - | -
Fe-enterobactin reduction (Fe(III)-unloading) | fadh2 + 2 feenter => 2 enter + 2 fe2 + 2 h + fad | cytoplasm | - | - | -
Enterochelin Esterase | 3 h2o + enter => 3 h + 3 23dhbzs | cytoplasm | 3.1.1 | - | -
Fe-enterobactin reduction (Fe(III)-unloading) | fmnh2 + 2 feenter => 2 enter + 2 fe2 + 2 h + fmn | cytoplasm | - | - | -
Fe-enterobactin reduction (Fe(III)-unloading) | rbflvrd + 2 feenter => 2 enter + 2 fe2 + 2 h + ribflv | cytoplasm | - | - | -
enterochelin transport (secretion periplasm) | h [periplasm] + enter [periplasm] => h [cytoplasm] + enter [extracellular] | several | - | - | -
enterobactin Fe(III) binding (spontaneous) | fe3 + enter => feenter | extracellular | - | - | -
ferroxamine transport via ABC system (periplasm) | h2o [cytoplasm] + feoxam [periplasm] + atp [cytoplasm] => feoxam [cytoplasm] + pi [cytoplasm] + h [cytoplasm] + adp [cytoplasm] | several | - | - | -
ferroxamine reductase | 2 feoxam + fadh2 => 2 fe2 + 2 h + fad + 2 feoxam-un | cytoplasm | - | - | -
ferroxamine (minus Fe3) secretion (to periplasm) | h [periplasm] + feoxam-un [cytoplasm] => h [cytoplasm] + feoxam-un [periplasm] | several | - | - | -
ferroxamine (minus Fe3) secretion (to extracellular) | h [periplasm] + feoxam-un [periplasm] => feoxam-un [extracellular] + h [cytoplasm] | several | - | - | -
ferroxamine Fe3-loading reaction (spontaneous) | feoxam-un + fe3 => feoxam | extracellular | - | - | -
ferroxamine reductase | 2 feoxam + fmnh2 => 2 fe2 + 2 h + fmn + 2 feoxam-un | cytoplasm | - | - | -
ferroxamine reductase | 2 feoxam + rbflvrd => 2 fe2 + 2 h + ribflv + 2 feoxam-un | cytoplasm | - | - | -
Hydrogen sulfide oxidation | 2 o2 + h2s => 2 h + so4 | cytoplasm | - | - | -
mercury (Hg+2) transport out via proton antiport (periplasm) | h [periplasm] + hg2 [cytoplasm] => hg2 [periplasm] + h [cytoplasm] | several | - | - | -
magnesium (Mg+2) transport in/out via proton antiport (periplasm) | 2 h [cytoplasm] + mg2 [periplasm] <=> 2 h [periplasm] + mg2 [cytoplasm] | several | - | - | -
magnesium (+2) transport in via diffusion | mg2 [periplasm] => mg2 [cytoplasm] | several | - | - | -
molybdate transport via ABC system (periplasm) | h2o [cytoplasm] + mobd [periplasm] + atp [cytoplasm] => mobd [cytoplasm] + pi [cytoplasm] + h [cytoplasm] + adp [cytoplasm] | several | 3.6.3.29 | - | -
nitrious oxide transport (diffusion) | n2o [periplasm] <=> n2o [cytoplasm] | several | - | - | -
ammonia reversible transport (periplasm) | nh4 [periplasm] <=> nh4 [cytoplasm] | several | - | - | -
NO transport (diffusion) | no [periplasm] <=> no [cytoplasm] | several | - | - | -
o2 transport via diffusion (periplasm) | o2 [periplasm] <=> o2 [cytoplasm] | several | - | - | -
phosphate reversible transport via symport (periplasm) | h [periplasm] + pi [periplasm] <=> pi [cytoplasm] + h [cytoplasm] | several | - | - | -
phosphate transport via ABC system (uptake, periplasm) | h2o [cytoplasm] + pi [periplasm] + atp [cytoplasm] => 2 pi [cytoplasm] + h [cytoplasm] + adp [cytoplasm] | several | 3.6.3.27 | - | -
SO2 transport via diffusion (periplasm) | so2 [periplasm] <=> so2 [cytoplasm] | several | - | - | -
sulfate transport via ABC system (periplasm) | h2o [cytoplasm] + so4 [periplasm] + atp [cytoplasm] => pi [cytoplasm] + h [cytoplasm] + adp [cytoplasm] + so4 [cytoplasm] | several | 3.6.3.25 | - | -
thiosulfate transport via ABC system (periplasm) | h2o [cytoplasm] + tsul [periplasm] + atp [cytoplasm] => pi [cytoplasm] + tsul [cytoplasm] + h [cytoplasm] + adp [cytoplasm] | several | 3.6.3.25 | - | -
tungstate transport via ABC system (periplasm) | h2o [cytoplasm] + tungs [periplasm] + atp [cytoplasm] => tungs [cytoplasm] + pi [cytoplasm] + h [cytoplasm] + adp [cytoplasm] | several | 3.6.3.55 | - | -
cadmium (Cd+2) transport out via proton antiport (periplasm) | h [periplasm] + cd2 [cytoplasm] => h [cytoplasm] + cd2 [periplasm] | several | - | - | -
cadmium (+2) transport in via permease (no H+) | cd2 [periplasm] => cd2 [cytoplasm] | several | - | - | -
cobalt (Co+2) transport out via proton antiport (periplasm) | h [periplasm] + cobalt2 [cytoplasm] => h [cytoplasm] + cobalt2 [periplasm] | several | - | - | -
cobalt transport in via permease (no H+) | cobalt2 [periplasm] => cobalt2 [cytoplasm] | several | - | - | -
Potassium ABC transporter (periplasm) | h2o [cytoplasm] + atp [cytoplasm] + k [periplasm] => adp [cytoplasm] + pi [cytoplasm] + h [cytoplasm] + k [cytoplasm] | several | 3.6.3.10, 3.6.3.12 | - | -
potassium transport out via proton antiport (periplasm) | h [periplasm] + k [cytoplasm] => h [cytoplasm] + k [periplasm] | several | - | - | -
potassium transport in via proton symport (periplasm) | h [periplasm] + k [periplasm] => h [cytoplasm] + k [cytoplasm] | several | - | - | -
manganese (Mn+2) transport out via proton antiport (periplasm) | h [periplasm] + mn2 [cytoplasm] => h [cytoplasm] + mn2 [periplasm] | several | - | - | -
manganese transport in via permease (no H+) | mn2 [periplasm] => mn2 [cytoplasm] | several | - | - | -
nickle (Ni+2) transport out via proton antiport (periplasm) | h [periplasm] + ni2 [cytoplasm] => h [cytoplasm] + ni2 [periplasm] | several | - | - | -
nickel (+2) transport in via permease (no H+) | ni2 [periplasm] => ni2 [cytoplasm] | several | - | - | -
nitrite transport in via proton symport, reversible (periplasm) | h [periplasm] + no2 [periplasm] <=> h [cytoplasm] + no2 [cytoplasm] | several | - | - | -
nitrate transport in via nitrite antiport (periplasm) | no2 [cytoplasm] + no3 [periplasm] => no3 [cytoplasm] + no2 [periplasm] | several | - | - | -
zinc (Zn+2) transport out via proton antiport (periplasm) | h [periplasm] + zn2 [cytoplasm] => h [cytoplasm] + zn2 [periplasm] | several | - | - | -
zinc transport in via permease (no H+) | zn2 [periplasm] => zn2 [cytoplasm] | several | - | - | -
zinc (Zn+2) transport via ABC system (periplasm) | h2o [cytoplasm] + zn2 [periplasm] + atp [cytoplasm] => pi [cytoplasm] + h [cytoplasm] + adp [cytoplasm] + zn2 [cytoplasm] | several | 3.6.3.5 | - | -